Nitrogen metabolism in Pantoea sp. A4
Subsystem of Pantoea_sp_A4 (RamanLab/Metabolic-Modelling-of-the-ISS-Microbiome), a genome-scale metabolic model of Pantoea sp. A4. It holds 4 reactions.
The model file names no subsystems; reactions are grouped by the subsystem or pathway that their identifiers have in BiGG, VMH, KEGG or MetaCyc, so a group may be only a fragment of its pathway.

- Nitrite + 3 Menaquinol 8 + 2 H+ -> NH3 + 2 H2O + 3 Menaquinone 8 in the cytosol. nitrite Reductase (Menaquinole-8, periplasm), no gene assigned.
- Allantoin + H2O -> Allantoate in the cytosol. Allantoin amidohydrolase (EC 3.5.2.5), no gene assigned.
- 16 ADP + 16 Phosphate + 6 H+ + H2 + 8 Oxidizedferredoxin + 2 NH3 -> 16 ATP + 16 H2O + N2 + 8 Reducedferredoxin in the cytosol. reduced ferredoxin:dinitrogen oxidoreductase (ATP-hydrolysing) (EC 1.18.6.1), no gene assigned.
- 8 H+ + 6 Reducedferredoxin + Nitrite -> 2 H2O + 6 Oxidizedferredoxin + NH3 in the cytosol. Ammonia:ferredoxin oxidoreductase (EC 1.7.7.1), no gene assigned.